Cardiolipin Biosynthesis CL(15:0/a-15:0/i-17:0/22:0) (PW306214)

Organism: Mus musculus
Category: Metabolic
Propagated by homology from PW224243

Description:
Cardiolipin (CL) is an important component of the inner mitochondrial membrane where it constitutes about 20% of the total lipid composition. It is essential for the optimal function of numerous enzymes that are involved in mitochondrial energy metabolism (Wikipedia). Cardiolipin biosynthesis occurs mainly in the mitochondria, but there also exists an alternative synthesis route for CDP-diacylglycerol that takes place in the endoplasmic reticulum. This second route may supplement this pathway. All membrane-localized enzymes are coloured dark green in the image. First, dihydroxyacetone phosphate (or glycerone phosphate) from glycolysis is used by the cytosolic enzyme glycerol-3-phosphate dehydrogenase [NAD(+)] to synthesize sn-glycerol 3-phosphate. Second, the mitochondrial outer membrane enzyme glycerol-3-phosphate acyltransferase esterifies an acyl-group to the sn-1 position of sn-glycerol 3-phosphate to form 1-acyl-sn-glycerol 3-phosphate (lysophosphatidic acid or LPA). Third, the enzyme 1-acyl-sn-glycerol-3-phosphate acyltransferase converts LPA into phosphatidic acid (PA or 1,2-diacyl-sn-glycerol 3-phosphate) by esterifying an acyl-group to the sn-2 position of the glycerol backbone. PA is then transferred to the inner mitochondrial membrane to continue cardiolipin synthesis. Fourth, magnesium-dependent phosphatidate cytidylyltransferase catalyzes the conversion of PA into CDP-diacylglycerol. Fifth, CDP-diacylglycerol--glycerol-3-phosphate 3-phosphatidyltransferase synthesizes phosphatidylglycerophosphate (PGP). Sixth, phosphatidylglycerophosphatase and protein-tyrosine phosphatase dephosphorylates PGP to form phosphatidylglycerol (PG). Last, cardiolipin synthase catalyzes the synthesis of cardiolipin by transferring a phosphatidyl group from a second CDP-diacylglycerol to PG. It requires a divalent metal cation cofactor.

Proteins:
Glycerol-3-phosphate dehydrogenase [NAD(+)], cytoplasmic (Gpd1, P13707); Glycerol-3-phosphate dehydrogenase [NAD(+)], cytoplasmic (Gpd1, Q5DTS5); 1-Acyl-sn-glycerol-3-phosphate acyltransferase epsilon (Agpat5, Q9D1E8); 1-acyl-sn-glycerol-3-phosphate acyltransferase epsilon (Agpat5, Q8CGN6); Phosphatidate cytidylyltransferase 2 (Cds2, Q99L43); Phosphatidate cytidylyltransferase 2 (Cds2, Q6NSU1); CDP-diacylglycerol--glycerol-3-phosphate 3-phosphatidyltransferase, mitochondrial (Pgs1, Q8BHF7); CDP-diacylglycerol--glycerol-3-phosphate 3-phosphatidyltransferase, mitochondrial (Pgs1, Q8R4R7); Phosphatidylglycerophosphatase and protein-tyrosine phosphatase 1 (Ptpmt1, Q66GT5); Phosphatidylglycerophosphatase and protein-tyrosine phosphatase 1 (Ptpmt1, Q9D622); Glycerol-3-phosphate acyltransferase; Cardiolipin synthase

Genes in the diagram:
Gpam, Crls1

Metabolites:
CDP-DG(15:0/15:0); Coenzyme A; Cytidine monophosphate; Cytidine triphosphate; Dihydroxyacetone phosphate; Glycerol 3-phosphate; Hydrogen Ion; LysoPA(15:0/0:0); NAD; NADH; Oleoyl-CoA; PA(15:0/15:0); PG(16:0/16:0); PGP(15:0/15:0); Phosphate; Pyrophosphate; Tetradecanoyl-CoA ; Water

Reactions among these elements:
1. Dihydroxyacetone phosphate + NADH => Glycerol 3-phosphate + NAD; catalysed by Glycerol-3-phosphate dehydrogenase [NAD(+)], cytoplasmic (Gpd1)
2. CDP-DG(15:0/15:0) + Glycerol 3-phosphate => PGP(15:0/15:0) + Cytidine monophosphate; catalysed by CDP-diacylglycerol--glycerol-3-phosphate 3-phosphatidyltransferase, mitochondrial